N-acetylneuraminate and N-acetylmannosamine degradation I in an organism or community that the file does not name
Subsystem of GCA_002925905.1 (dienerlab/2026_strain_course), a genome-scale metabolic model of an organism or community that the file does not name. It holds 3 reactions and 1 gene.

reaction | equation | compartment | EC | gene rule | PMID
N-Acetylneuraminate pyruvate-lyase (N-acetyl-D-mannosamine-forming) | Neu5Ac ⇌ Pyruvate + N-Acetyl-D-mannosamine | cytosol | 4.1.3.3 | PRDB01000001_1_801 | -
N-Acetylneuraminate pyruvate-lyase (N-acetyl-D-mannosamine-forming) | 5-acetamido-3,5-dideoxy-D-glycero-alpha-D-galacto-non-2-ulopyranosonate ⇌ Pyruvate + N-Acetyl-D-mannosamine | cytosol | 4.1.3.3 | PRDB01000001_1_801 | -
N-Acetylneuraminate pyruvate-lyase (N-acetyl-D-mannosamine-forming) | 5-acetamido-3,5-dideoxy-D-glycero-beta-D-galacto-non-2-ulopyranosonate ⇌ Pyruvate + N-Acetyl-D-mannosamine | cytosol | 4.1.3.3 | PRDB01000001_1_801 | -